SRR9220393.asm1 (Gibbons-Lab/2021_microbiome_course_data): Fatty Acid Degradation
Organism: an organism or community that the file does not name
8 reactions and 11 genes.
The model file names no subsystems; reactions are grouped by the subsystem or pathway that their identifiers have in BiGG, VMH, KEGG or MetaCyc, so a group may be only a fragment of its pathway.

1. Acyl-CoA dehydrogenase (butanoyl-CoA), EC 1.3.1.44, 1.3.1.9, 1.3.99.2
   Crotonoyl-CoA + H+ + NADH => Butanoyl-CoA + NAD+  (cytosol)
   Genes: k141_259_72
   KEGG R01171; MetaNetX MNXR95305

2. Acyl-CoA dehydrogenase (hexanoyl-CoA), EC 1.3.1.44
   H+ + Trans-Hex-2-enoyl-CoA + NADH <=> Hexanoyl-CoA (n-C6:0CoA) + NAD+  (cytosol)
   Genes: k141_187_80 or k141_259_72
   MetaNetX MNXR95308

3. Acyl-CoA dehydrogenase (octanoyl-CoA), EC 1.3.99.3
   NAD+ + Octanoyl-CoA (n-C8:0CoA) <=> H+ + NADH + Trans-Oct-2-enoyl-CoA  (cytosol)
   Genes: k141_187_80 or k141_259_72
   MetaNetX MNXR95310

4. Fatty acid  CoA ligase  tetradecanoate
   ATP + CoA + Tetradecanoate (n-C14:0) => AMP + Diphosphate + Tetradecanoyl-CoA (n-C14:0CoA)  (cytosol)
   Genes: k141_102_112 or k141_102_6 or k141_10_17 or k141_140_3 or k141_176_22
   MetaNetX MNXR99145

5. Acyl-CoA dehydrogenase (tetradecanoyl-CoA), EC 1.3.99.3
   NAD+ + Tetradecanoyl-CoA (n-C14:0CoA) <=> H+ + NADH + Trans-Tetradec-2-enoyl-CoA  (cytosol)
   Genes: k141_187_80 or k141_259_72
   MetaNetX MNXR95315

6. 3 hydroxyacyl CoA dehydratase  3 hydroxybutanoyl CoA
   (S)-3-Hydroxybutanoyl-CoA <=> (R)-3-Hydroxybutyryl-CoA  (cytosol)
   Genes: k141_101_157 or k141_81_91

7. R hydroxy acyl CoA thioesterase  C40
   (R)-3-Hydroxybutyryl-CoA + H2O => (R)-3-Hydroxybutanoate + CoA + H+  (cytosol)
   Genes: k141_219_9

8. HBCH
   (S)-3-Hydroxybutanoyl-CoA + 4 H+ => Crotonyl-CoA + H2O  (cytosol)
   Genes: k141_259_75

Genes: k141_259_72, k141_187_80, k141_102_112, k141_102_6, k141_10_17, k141_140_3, k141_176_22, k141_101_157, k141_81_91, k141_259_75, k141_219_9